Tryptophan metabolism in Salmonella enterica subsp enterica serovar Enteritidis str 53 407
Subsystem of AGORA2 Salmonella enterica subsp enterica serovar Enteritidis str 53 407, a genome-scale metabolic model of Salmonella enterica subsp enterica serovar Enteritidis str 53 407, version 2.01. It holds 16 reactions and 28 genes.

- 5-hydroxy-L-tryptophan + H+ → CO2 + Serotonin in the cytosol. 5-Hydroxy-L-Tryptophan Decarboxy-Lyase (EC 4.1.1.28), encoded by SEEE3407_RS26415 or WP_001005548.1.
- 5-hydroxykynurenine + H+ → 5-Hydroxykynurenamine + CO2 in the cytosol. 5-Hydroxykynurenamine Decarboxy-Lyase (EC 4.1.1.28), encoded by SEEE3407_RS26415 or WP_001005548.1.
- 2 Acetyl-CoA ⇌ Acetoacetyl-CoA + CoA in the cytosol. Acetyl Coenzyme A C-Acetyltransferase (EC 2.3.1.9), encoded by (WP_001248128.1 or SEEE3407_RS33440 or WP_000438783.1 or SEEE3407_RS24530) or (SEEE3407_RS33440 or WP_000665980.1 or SEEE3407_RS44605 or SEEE3407_RS24530).
- chorismate + L-glutamine → anthranilate + L-glutamate + H+ + Pyruvate in the cytosol. anthranilate synthase (EC 4.1.3.27), encoded by 1116477.3.2372_1.peg or 1116477.3.2373_2_5.peg.
- anthranilate + 5-Phospho-alpha-D-ribose 1-diphosphate → Diphosphate + N-(5-Phospho-D-ribosyl)anthranilate in the cytosol. anthranilate phosphoribosyltransferase (EC 2.4.2.18), encoded by 1116477.3.2373_2_5.peg.
- N-(5-Phospho-D-ribosyl)anthranilate ⇌ 1-(2-Carboxyphenylamino)-1-deoxy-D-ribulose 5-phosphate in the cytosol. phosphoribosylanthranilate isomerase (EC 5.3.1.24), encoded by 1116477.3.2374_9_6.peg.
- 1-(2-Carboxyphenylamino)-1-deoxy-D-ribulose 5-phosphate + H+ → C-(3-Indolyl)-glycerol 3-phosphate + CO2 + H2O in the cytosol. indole-3-glycerol-phosphate synthase (EC 4.1.1.48), encoded by 1116477.3.2374_9_6.peg.
- C-(3-Indolyl)-glycerol 3-phosphate + L-serine → Glyceraldehyde 3-phosphate + H2O + L-tryptophan in the cytosol. tryptophan synthase (indoleglycerol phosphate) (EC 4.2.1.20), encoded by 1116477.3.2375_11.peg or 1116477.3.2376_10.peg.
- C-(3-Indolyl)-glycerol 3-phosphate ⇌ Glyceraldehyde 3-phosphate + Indole in the cytosol. (1S,2R)-1-C-(indol-3-yl)glycerol 3-phosphate (EC 4.2.1.20), encoded by (SEEE3407_RS35105 and SEEE3407_RS35110) or SEEE3407_RS41490.
- Indole + L-serine → H2O + L-tryptophan in the cytosol. tryptophan synthase (indole) (EC 4.2.1.122, 4.2.1.20), encoded by (SEEE3407_RS35110 and SEEE3407_RS35105) or SEEE3407_RS41490.
- H+ + L-tryptophan → CO2 + Tryptamine in the cytosol. L-Tryptophan Decarboxy-Lyase (EC 4.1.1.28), encoded by SEEE3407_RS26415 or WP_001005548.1.
- chorismate + Ammonium → anthranilate + H2O + H+ + Pyruvate in the cytosol. anthranilate synthase 2 (EC 4.1.3.27), encoded by (SEEE3407_RS35095 and SEEE3407_RS35090) or (WP_000052230.1 or SEEE3407_RS41510).
- 5-(beta-Formylethyl)-4,6-dihydroxypicolinate + H2O + NADP+ ⇌ 5-(beta-Carboxyethyl)-4,6-dihydroxypicolinate + 2 H+ + NADPH in the cytosol. 5-(2-Formylethyl)-4,6-dihydroxypicolinate: NADP+ Oxidoreductase, encoded by WP_000799940.1 or SEEE3407_RS38450 or WP_001289141.1.
- 5-(beta-Formylethyl)-4,6-dihydroxypicolinate + H2O + NAD+ ⇌ 5-(beta-Carboxyethyl)-4,6-dihydroxypicolinate + 2 H+ + NADH in the cytosol. 5-(2-Formylethyl)-4,6-dihydroxypicolinate: NAD+ Oxidoreductase, encoded by WP_000799940.1 or WP_001289141.1 or SEEE3407_RS38450.
- 2 3-hydroxyanthranilate + 4 O2 → Cinnavalininate + 2 Hydrogen peroxide + 4 H+ + 2 superoxide in the cytosol. Catalase (EC 1.11.1.6), encoded by SEEE3407_RS26475 or WP_000488349.1 or WP_000019109.1 or SEEE3407_RS30760.
- cis,cis-2-amino-3-(3-oxoprop-1-enyl)but-2-enedioate + H+ → 2-aminomuconate 6-semialdehyde(1-) + CO2 in the cytosol. Picolinic Acid Decarboxylase (EC 4.1.1.45), encoded by WP_001735794.1.

Genes: SEEE3407_RS26415, WP_001005548.1, WP_001248128.1, SEEE3407_RS33440, WP_000438783.1, SEEE3407_RS24530, WP_000665980.1, SEEE3407_RS44605, 1116477.3.2373_2_5.peg, 1116477.3.2372_1.peg, SEEE3407_RS35095, SEEE3407_RS35090, WP_000052230.1, SEEE3407_RS41510, WP_000799940.1, SEEE3407_RS38450, WP_001289141.1, SEEE3407_RS26475, WP_000488349.1, WP_000019109.1, SEEE3407_RS30760, 1116477.3.2374_9_6.peg, WP_001735794.1, 1116477.3.2375_11.peg, 1116477.3.2376_10.peg, SEEE3407_RS35110, SEEE3407_RS35105, SEEE3407_RS41490